Metabolic pathways - Agrobacterium tumefaciens H13-3 (part 5 of 9)
KEGG pathway agr01100
Organism: Agrobacterium tumefaciens H13-3 (Prokaryotes > Bacteria > Alphaproteobacteria > Agrobacterium)
Genes are placed on KEGG's reference pathway by orthology. The organism may not use every step.

[Lysine degradation, bacteria, L-lysine => glutarate => succinate/acetyl-CoA (module M00957, partly present)]
Step 8: Glutaryl-CoA <=> Crotonoyl-CoA. Glutaryl-CoA + Electron-transferring flavoprotein <=> Crotonoyl-CoA + Reduced electron-transferring flavoprotein + CO2 (R02488, EC 1.3.8.6). Catalysed by glutaryl-CoA dehydrogenase: AGROH133_13558.
Step 9: Crotonoyl-CoA <=> (S)-3-Hydroxybutanoyl-CoA. Reaction R03026 (fadB), as in step 26 of module M00087.
Step 10: (S)-3-Hydroxybutanoyl-CoA <=> Acetoacetyl-CoA. Reaction R01975 (fadB), as in step 27 of module M00087.
Step 11: Acetoacetyl-CoA <=> Acetyl-CoA. Reaction R00238 (fadA, phbA, AGROH133_10065, AGROH133_11611), as in step 28 of module M00087.

[De novo pyrimidine biosynthesis, glutamine (+ PRPP) => UMP (module M00051, partly present)]
Step 1: L-Glutamine <=> Carbamoyl phosphate. 2 ATP + L-Glutamine + HCO3- + H2O <=> 2 ADP + Orthophosphate + L-Glutamate + Carbamoyl phosphate (R00575, EC 6.3.5.5). Catalysed by carbamoyl-phosphate synthase large subunit: carB (AGROH133_07633); carbamoyl-phosphate synthase small subunit: carA (AGROH133_07598).
Step 2: Carbamoyl phosphate <=> N-Carbamoyl-L-aspartate. Carbamoyl phosphate + L-Aspartate <=> Orthophosphate + N-Carbamoyl-L-aspartate (R01397, EC 2.1.3.2). Catalysed by aspartate carbamoyltransferase catalytic subunit: pyrB (AGROH133_05748).
Step 3: N-Carbamoyl-L-aspartate <=> (S)-Dihydroorotate. (S)-Dihydroorotate + H2O <=> N-Carbamoyl-L-aspartate (R01993, EC 3.5.2.3). Catalysed by dihydroorotase: pyrC (AGROH133_03641), pyrC (AGROH133_05747), AGROH133_11035.
Step 4: (S)-Dihydroorotate <=> Orotate. (S)-Dihydroorotate + Quinone <=> Orotate + Hydroquinone (R01868, EC 1.3.5.2). Catalysed by dihydroorotate dehydrogenase: pyrD (AGROH133_03762).
Step 5: Orotate + 5-Phospho-alpha-D-ribose 1-diphosphate <=> Orotidine 5'-phosphate. Orotidine 5'-phosphate + Diphosphate <=> Orotate + 5-Phospho-alpha-D-ribose 1-diphosphate (R01870, EC 2.4.2.10). Catalysed by orotate phosphoribosyltransferase: pyrE (AGROH133_03642).
Step 6: Orotidine 5'-phosphate <=> UMP. Orotidine 5'-phosphate <=> UMP + CO2 (R00965, EC 4.1.1.23). Catalysed by orotidine-5'-phosphate decarboxylase: pyrF (AGROH133_03434).

[Methylcitrate cycle (module M00982, partly present)]
Step 1: Oxaloacetate + Propanoyl-CoA <=> 2-Methylcitrate. Reaction R00931. No gene is listed for this step.
Step 2: 2-Methylcitrate <=> 2-Methyl-trans-aconitate. Reaction R11263. No gene is listed for this step.
Step 3: 2-Methyl-trans-aconitate <=> (Z)-But-2-ene-1,2,3-tricarboxylate. Reaction R11264. No gene is listed for this step.
Step 4: (Z)-But-2-ene-1,2,3-tricarboxylate <=> (2S,3R)-3-Hydroxybutane-1,2,3-tricarboxylate. (2S,3R)-3-Hydroxybutane-1,2,3-tricarboxylate <=> (Z)-But-2-ene-1,2,3-tricarboxylate + H2O (R04425, EC 4.2.1.99). Catalysed by aconitate hydratase 2 / 2-methylisocitrate dehydratase: AGROH133_13318; aconitate hydratase A / 2-methylisocitrate dehydratase: acnA.
Step 5: (2S,3R)-3-Hydroxybutane-1,2,3-tricarboxylate <=> Succinate. (2S,3R)-3-Hydroxybutane-1,2,3-tricarboxylate <=> Pyruvate + Succinate (R00409, EC 4.1.3.30). Catalysed by isocitrate/methylisocitrate lyase: aceA.
Step 6: Succinate <=> Fumarate. Reaction R02164 (sdhA, sdhB, sdhC, sdhD), as in step 8 of module M00009.
Step 7: Fumarate <=> (S)-Malate. Reaction R01082 (fumC), as in step 9 of module M00009.
Step 8: (S)-Malate <=> Oxaloacetate. Reaction R00342 (mdh), as in step 10 of module M00009. Alternatively: Reaction R00361 (mqo), as in step 10 of module M00009.

[Ubiquinone biosynthesis, prokaryotes, chorismate (+ polyprenyl-PP) => ubiquinol (module M00117, partly present)]
Step 1: Chorismate <=> 4-Hydroxybenzoate. Reaction R01302. No gene is listed for this step.
Step 2: 4-Hydroxybenzoate + all-trans-Polyprenyl diphosphate <=> 4-Hydroxy-3-polyprenylbenzoate. all-trans-Polyprenyl diphosphate + 4-Hydroxybenzoate <=> 4-Hydroxy-3-polyprenylbenzoate + Diphosphate (R05000, EC 2.5.1.39). Catalysed by 4-hydroxybenzoate polyprenyltransferase: ubiA (AGROH133_04150).
Step 3: 4-Hydroxy-3-polyprenylbenzoate <=> 2-Polyprenylphenol. Reaction R04985. No gene is listed for this step.
Step 4: 2-Polyprenylphenol <=> 2-Polyprenyl-6-hydroxyphenol. Reaction R08768. No gene is listed for this step.
Step 5: 2-Polyprenyl-6-hydroxyphenol <=> 2-Polyprenyl-6-methoxyphenol. 2-Polyprenyl-6-hydroxyphenol + S-Adenosyl-L-methionine <=> 2-Polyprenyl-6-methoxyphenol + S-Adenosyl-L-homocysteine (R08769, EC 2.1.1.222). Catalysed by 2-polyprenyl-6-hydroxyphenyl methylase / 3-demethylubiquinone-9 3-methyltransferase: AGROH133_11683.
Step 6: 2-Polyprenyl-6-methoxyphenol <=> 2-Methoxy-6-all-trans-polyprenyl-1,4-benzoquinol. 2-Polyprenyl-6-methoxyphenol + Oxygen <=> 2-Methoxy-6-all-trans-polyprenyl-1,4-benzoquinol + H2O (R12658, EC 1.14.13.-). Catalysed by 2-octaprenyl-6-methoxyphenol hydroxylase: ubiH (AGROH133_06826), AGROH133_09165.
Step 7: 2-Methoxy-6-all-trans-polyprenyl-1,4-benzoquinol <=> 5-Methoxy-2-methyl-3-(all-trans-polyprenyl)benzene-1,4-diol. S-Adenosyl-L-methionine + 2-Methoxy-6-all-trans-polyprenyl-1,4-benzoquinol <=> S-Adenosyl-L-homocysteine + 5-Methoxy-2-methyl-3-(all-trans-polyprenyl)benzene-1,4-diol (R09737, EC 2.1.1.201). Catalysed by demethylmenaquinone methyltransferase / 2-methoxy-6-polyprenyl-1,4-benzoquinol methylase: ubiE (AGROH133_03483).
Step 8: 5-Methoxy-2-methyl-3-(all-trans-polyprenyl)benzene-1,4-diol <=> 3-Demethylubiquinol. Reaction R12067. No gene is listed for this step.
Step 9: 3-Demethylubiquinol <=> Ubiquinol. S-Adenosyl-L-methionine + 3-Demethylubiquinol <=> S-Adenosyl-L-homocysteine + Ubiquinol (R12657, EC 2.1.1.64). Catalysed by 2-polyprenyl-6-hydroxyphenyl methylase / 3-demethylubiquinone-9 3-methyltransferase: AGROH133_11683.

[Pyridoxal phosphate biosynthesis, erythrose-4P => pyridoxal-P (module M00124, partly present)]
Step 1: D-Erythrose 4-phosphate <=> 4-Phospho-D-erythronate. Reaction R01825. No gene is listed for this step.
Step 2: 4-Phospho-D-erythronate <=> 2-Oxo-3-hydroxy-4-phosphobutanoate. Reaction R04210. No gene is listed for this step.
Step 3: 2-Oxo-3-hydroxy-4-phosphobutanoate <=> O-Phospho-4-hydroxy-L-threonine. O-Phospho-4-hydroxy-L-threonine + 2-Oxoglutarate <=> 2-Oxo-3-hydroxy-4-phosphobutanoate + L-Glutamate (R05085, EC 2.6.1.52). Catalysed by phosphoserine aminotransferase: AGROH133_12002.
Step 4: O-Phospho-4-hydroxy-L-threonine <=> 2-Amino-3-oxo-4-phosphonooxybutyrate. O-Phospho-4-hydroxy-L-threonine + NAD+ <=> 2-Amino-3-oxo-4-phosphonooxybutyrate + NADH + H+ (R05681, EC 1.1.1.262). Catalysed by 4-hydroxythreonine-4-phosphate dehydrogenase: pdxA (AGROH133_05224).
Step 5: 2-Amino-3-oxo-4-phosphonooxybutyrate <=> 3-Amino-2-oxopropyl phosphate. 2-Amino-3-oxo-4-phosphonooxybutyrate <=> 3-Amino-2-oxopropyl phosphate + CO2 (R07406, EC 1.1.1.262). Catalysed by 4-hydroxythreonine-4-phosphate dehydrogenase: pdxA.
Step 6: 3-Amino-2-oxopropyl phosphate <=> Pyridoxine phosphate. 3-Amino-2-oxopropyl phosphate + 1-Deoxy-D-xylulose 5-phosphate <=> Pyridoxine phosphate + Orthophosphate + 2 H2O (R05838, EC 2.6.99.2). Catalysed by pyridoxine 5-phosphate synthase: pdxJ (AGROH133_07263).
Step 7: Pyridoxine phosphate <=> Pyridoxal phosphate. Pyridoxine phosphate + Oxygen <=> Hydrogen peroxide + Pyridoxal phosphate (R00278, EC 1.4.3.5). Catalysed by pyridoxamine 5'-phosphate oxidase: pdxH (AGROH133_04376).

[Thiamine biosynthesis, prokaryotes, AIR (+ DXP/glycine) => TMP/TPP (module M00895, partly present)]
Step 1: Sulfur-carrier protein <=> Adenylyl-[sulfur-carrier protein]. Reaction R07459. No gene is listed for this step.
Step 2: Adenylyl-[sulfur-carrier protein] <=> Thiocarboxy-[sulfur-carrier protein]. Reaction R07461. No gene is listed for this step.
Step 3: New starting compound: Glycine <=> Iminoglycine. Glycine + Oxygen <=> Iminoglycine + Hydrogen peroxide (R07463, EC 1.4.3.19). Catalysed by glycine oxidase: goxB (AGROH133_08028), thiO (AGROH133_08711).
Step 4: 1-Deoxy-D-xylulose 5-phosphate + Iminoglycine + Thiocarboxy-[sulfur-carrier protein] <=> 2-[(2R,5Z)-2-Carboxy-4-methylthiazol-5(2H)-ylidene]ethyl phosphate. 1-Deoxy-D-xylulose 5-phosphate + Iminoglycine + Thiocarboxy-[sulfur-carrier protein] <=> 2-[(2R,5Z)-2-Carboxy-4-methylthiazol-5(2H)-ylidene]ethyl phosphate + Sulfur-carrier protein + 2 H2O (R10247, EC 2.8.1.10). Catalysed by thiazole synthase: thiG (AGROH133_08709).
Step 5: 2-[(2R,5Z)-2-Carboxy-4-methylthiazol-5(2H)-ylidene]ethyl phosphate <=> 2-(2-Carboxy-4-methylthiazol-5-yl)ethyl phosphate. Reaction R09977. No gene is listed for this step.
Step 6: New starting compound: Aminoimidazole ribotide <=> 4-Amino-2-methyl-5-(phosphooxymethyl)pyrimidine. Aminoimidazole ribotide + S-Adenosyl-L-methionine <=> 4-Amino-2-methyl-5-(phosphooxymethyl)pyrimidine + 5'-Deoxyadenosine + L-Methionine + Formate + CO (R03472, EC 4.1.99.17). Catalysed by phosphomethylpyrimidine synthase: thiC (AGROH133_08712).
Step 7: 4-Amino-2-methyl-5-(phosphooxymethyl)pyrimidine <=> 4-Amino-5-hydroxymethyl-2-methylpyrimidine diphosphate. Reaction R04509 (AGROH133_11115), as in step 3 of module M00899.
Step 8: 4-Amino-5-hydroxymethyl-2-methylpyrimidine diphosphate + 2-(2-Carboxy-4-methylthiazol-5-yl)ethyl phosphate <=> Thiamin monophosphate. 4-Amino-5-hydroxymethyl-2-methylpyrimidine diphosphate + 2-(2-Carboxy-4-methylthiazol-5-yl)ethyl phosphate <=> Thiamin monophosphate + Diphosphate + CO2 (R10712, EC 2.5.1.3). Catalysed by thiamine-phosphate pyrophosphorylase: AGROH133_11114, AGROH133_12107.
Step 9: Thiamin monophosphate <=> Thiamin diphosphate. Reaction R00617. No gene is listed for this step.

[GABA (gamma-Aminobutyrate) shunt (module M00027, partly present)]
Step 1: L-Glutamate <=> 4-Aminobutanoate. Reaction R00261. No gene is listed for this step.
Step 2: 4-Aminobutanoate <=> Succinate semialdehyde. 4-Aminobutanoate + 2-Oxoglutarate <=> Succinate semialdehyde + L-Glutamate (R01648, EC 2.6.1.19). Catalysed by 4-aminobutyrate aminotransferase / (S)-3-amino-2-methylpropionate transaminase / 5-aminovalerate transaminase: AGROH133_14964. Alternatively: 4-Aminobutanoate + Pyruvate <=> Succinate semialdehyde + L-Alanine (R10178, EC 2.6.1.96). Catalysed by 4-aminobutyrate---pyruvate transaminase: AGROH133_11145, AGROH133_14247.
Step 3: Succinate semialdehyde <=> Succinate. Succinate semialdehyde + NAD+ + H2O <=> Succinate + NADH + H+ (R00713, EC 1.2.1.16). Catalysed by succinate-semialdehyde dehydrogenase / glutarate-semialdehyde dehydrogenase: AGROH133_11459, AGROH133_11658, AGROH133_14250, AGROH133_14738. Alternatively: Succinate semialdehyde + NADP+ + H2O <=> Succinate + NADPH + H+ (R00714, EC 1.2.1.16, 1.2.1.79). Catalysed by succinate-semialdehyde dehydrogenase / glutarate-semialdehyde dehydrogenase: AGROH133_11459, AGROH133_11658, AGROH133_14250, AGROH133_14738.

[Pyrimidine degradation, uracil => beta-alanine, thymine => 3-aminoisobutanoate (module M00046, partly present)]
Step 1: Uracil <=> 5,6-Dihydrouracil. Reaction R00978 or R00977. No gene is listed for this step.
Step 2: 5,6-Dihydrouracil <=> 3-Ureidopropionate. 5,6-Dihydrouracil + H2O <=> 3-Ureidopropionate (R02269, EC 3.5.2.2). Catalysed by dihydropyrimidinase: dht (AGROH133_08153).
Step 3: 3-Ureidopropionate <=> beta-Alanine. 3-Ureidopropionate + H2O <=> beta-Alanine + CO2 + Ammonia (R00905, EC 3.5.1.6). Catalysed by beta-ureidopropionase / N-carbamoyl-L-amino-acid hydrolase: amaB (AGROH133_08152), AGROH133_13315, AGROH133_15235.
Step 4: New starting compound: Thymine <=> (R)-5,6-Dihydrothymine. Reaction R01415 or R11026. No gene is listed for this step.
Step 5: (R)-5,6-Dihydrothymine <=> (R)-3-Ureidoisobutyrate. (R)-5,6-Dihydrothymine + H2O <=> (R)-3-Ureidoisobutyrate (R03055, EC 3.5.2.2). Catalysed by dihydropyrimidinase: dht.
Step 6: (R)-3-Ureidoisobutyrate <=> (R)-3-Amino-2-methylpropanoate. (R)-3-Ureidoisobutyrate + H2O <=> (R)-3-Amino-2-methylpropanoate + CO2 + Ammonia (R04666, EC 3.5.1.6). Catalysed by beta-ureidopropionase / N-carbamoyl-L-amino-acid hydrolase: amaB, AGROH133_13315, AGROH133_15235.

[Glucuronate degradation, glucuronate => pyruvate + glyceraldehyde-3P (module M00061, partly present)]
Step 1: D-Glucuronate <=> D-Fructuronate. Reaction R01482. No gene is listed for this step.
Step 2: D-Fructuronate <=> D-Mannonate. D-Mannonate + NAD+ <=> D-Fructuronate + NADH + H+ (R02454, EC 1.1.1.57). Catalysed by fructuronate reductase: AGROH133_13361.
Step 3: D-Mannonate <=> 2-Dehydro-3-deoxy-D-gluconate. D-Mannonate <=> 2-Dehydro-3-deoxy-D-gluconate + H2O (R05606, EC 4.2.1.8). Catalysed by mannonate dehydratase: AGROH133_09775, AGROH133_11000, AGROH133_13362.
Step 4: 2-Dehydro-3-deoxy-D-gluconate <=> 2-Dehydro-3-deoxy-6-phospho-D-gluconate. ATP + 2-Dehydro-3-deoxy-D-gluconate <=> ADP + 2-Dehydro-3-deoxy-6-phospho-D-gluconate (R01541, EC 2.7.1.45). Catalysed by 2-dehydro-3-deoxygluconokinase: kdgK (AGROH133_07943).
Step 5: 2-Dehydro-3-deoxy-6-phospho-D-gluconate <=> Pyruvate + D-Glyceraldehyde 3-phosphate. Reaction R05605 (AGROH133_13789), as in step 4 of module M00008.

[Pantothenate biosynthesis, valine/L-aspartate => pantothenate (module M00119, partly present)]
Step 1: L-Valine <=> 3-Methyl-2-oxobutanoic acid. Reaction R01214 (ilvE), as in step 5 of module M00019.
Step 2: 3-Methyl-2-oxobutanoic acid <=> 2-Dehydropantoate. 5,10-Methylenetetrahydrofolate + 3-Methyl-2-oxobutanoic acid + H2O <=> Tetrahydrofolate + 2-Dehydropantoate (R01226, EC 2.1.2.11). Catalysed by 3-methyl-2-oxobutanoate hydroxymethyltransferase: AGROH133_11619.
Step 3: 2-Dehydropantoate <=> (R)-Pantoate. (R)-Pantoate + NADP+ <=> 2-Dehydropantoate + NADPH + H+ (R02472, EC 1.1.1.169). Catalysed by 2-dehydropantoate 2-reductase: AGROH133_12641.
Step 4: New starting compound: L-Aspartate <=> beta-Alanine. Reaction R00489. No gene is listed for this step.
Step 5: (R)-Pantoate + beta-Alanine <=> Pantothenate. ATP + (R)-Pantoate + beta-Alanine <=> AMP + Diphosphate + Pantothenate (R02473, EC 6.3.2.1). Catalysed by pantoate--beta-alanine ligase: AGROH133_11618.

[Phenylalanine biosynthesis, chorismate => phenylpyruvate => phenylalanine (module M00024, partly present)]
Step 1: Chorismate <=> Prephenate (R01715, EC 5.4.99.5). Catalysed by chorismate mutase: tyrA (AGROH133_09021), AGROH133_14403.
Step 2: Prephenate <=> Phenylpyruvate. Prephenate <=> Phenylpyruvate + H2O + CO2 (R01373, EC 4.2.1.51). Catalysed by prephenate dehydratase: pheA (AGROH133_02949).
Step 3: Phenylpyruvate <=> L-Phenylalanine. L-Phenylalanine + 2-Oxoglutarate <=> Phenylpyruvate + L-Glutamate (R00694, EC 2.6.1.1, 2.6.1.9). Catalysed by aspartate aminotransferase: aatA (AGROH133_07677), AGROH133_12512; histidinol-phosphate aminotransferase: hisC, AGROH133_11937.

[CMP-KDO biosynthesis, ribulose-5P => CMP-KDO (module M00063, partly present)]
Step 1: D-Ribulose 5-phosphate <=> D-Arabinose 5-phosphate. D-Arabinose 5-phosphate <=> D-Ribulose 5-phosphate (R01530, EC 5.3.1.13). Catalysed by arabinose-5-phosphate isomerase: AGROH133_12149.
Step 2: D-Arabinose 5-phosphate <=> 3-Deoxy-D-manno-octulosonate 8-phosphate. 3-Deoxy-D-manno-octulosonate 8-phosphate + Orthophosphate <=> Phosphoenolpyruvate + D-Arabinose 5-phosphate + H2O (R03254, EC 2.5.1.55). Catalysed by 2-dehydro-3-deoxyphosphooctonate aldolase (KDO 8-P synthase): kdsA (AGROH133_05915).
Step 3: 3-Deoxy-D-manno-octulosonate 8-phosphate <=> 3-Deoxy-D-manno-octulosonate. Reaction R03350. No gene is listed for this step.
Step 4: 3-Deoxy-D-manno-octulosonate <=> CMP-3-deoxy-D-manno-octulosonate. CTP + 3-Deoxy-D-manno-octulosonate <=> Diphosphate + CMP-3-deoxy-D-manno-octulosonate (R03351, EC 2.7.7.38). Catalysed by 3-deoxy-manno-octulosonate cytidylyltransferase (CMP-KDO synthetase): kdsB (AGROH133_02950).

[C1-unit interconversion, prokaryotes (module M00140, partly present)]
Step 1: Tetrahydrofolate <=> 5,10-Methylenetetrahydrofolate. Reaction R00945 (glyA, AGROH133_13488), as in step 4 of module M00975.
Step 2: 5,10-Methylenetetrahydrofolate <=> 5,10-Methenyltetrahydrofolate. 5,10-Methylenetetrahydrofolate + NADP+ <=> 5,10-Methenyltetrahydrofolate + NADPH (R01220, EC 1.5.1.5). Catalysed by methylenetetrahydrofolate dehydrogenase (NADP+) / methenyltetrahydrofolate cyclohydrolase: folD (AGROH133_04015).
Step 3: 5,10-Methenyltetrahydrofolate <=> 10-Formyltetrahydrofolate. 5,10-Methenyltetrahydrofolate + H2O <=> 10-Formyltetrahydrofolate + H+ (R01655, EC 3.5.4.9). Catalysed by methylenetetrahydrofolate dehydrogenase (NADP+) / methenyltetrahydrofolate cyclohydrolase: folD.
Step 4: 10-Formyltetrahydrofolate <=> Tetrahydrofolate. Reaction R00943. No gene is listed for this step.

[Assimilatory sulfate reduction, sulfate => H2S (module M00176, partly present)]
Step 1: Sulfate <=> Adenylyl sulfate. ATP + Sulfate <=> Diphosphate + Adenylyl sulfate (R00529, EC 2.7.7.4). Catalysed by sulfate adenylyltransferase subunit 1: cysN (AGROH133_04511); sulfate adenylyltransferase subunit 2: cysD (AGROH133_04512).
Step 2: Adenylyl sulfate <=> 3'-Phosphoadenylyl sulfate. Reaction R00509. No gene is listed for this step.
Step 3: 3'-Phosphoadenylyl sulfate <=> Sulfite. Thioredoxin + 3'-Phosphoadenylyl sulfate <=> Thioredoxin disulfide + Sulfite + Adenosine 3',5'-bisphosphate (R02021, EC 1.8.4.8). Catalysed by phosphoadenosine phosphosulfate reductase: cysH (AGROH133_04513).
Step 4: Sulfite <=> Hydrogen sulfide. Hydrogen sulfide + 3 NADP+ + 3 H2O <=> Sulfite + 3 NADPH + 3 H+ (R00858, EC 1.8.1.2). Catalysed by sulfite reductase (NADPH) flavoprotein alpha-component: cysJ (AGROH133_03082); sulfite reductase (NADPH) hemoprotein beta-component: cysI (AGROH133_05967).

[Isoleucine biosynthesis, pyruvate => 2-oxobutanoate (module M00535, partly present)]
Step 1: Pyruvate <=> (R)-2-Methylmalate. Reaction R07399. No gene is listed for this step.
Step 2: (R)-2-Methylmalate <=> 2-Methylmaleate. (R)-2-Methylmalate <=> 2-Methylmaleate + H2O (R03896, EC 4.2.1.35). Catalysed by 3-isopropylmalate/(R)-2-methylmalate dehydratase large subunit: leuC; 3-isopropylmalate/(R)-2-methylmalate dehydratase small subunit: leuD.
Step 3: 2-Methylmaleate <=> D-erythro-3-Methylmalate. 2-Methylmaleate + H2O <=> D-erythro-3-Methylmalate (R03898, EC 4.2.1.35). Catalysed by 3-isopropylmalate/(R)-2-methylmalate dehydratase large subunit: leuC; 3-isopropylmalate/(R)-2-methylmalate dehydratase small subunit: leuD.
Step 4: D-erythro-3-Methylmalate <=> 2-Oxobutanoate. 2-Oxobutanoate + CO2 + NADH + H+ <=> D-erythro-3-Methylmalate + NAD+ (R00994, EC 1.1.1.85). Catalysed by 3-isopropylmalate dehydrogenase: leuB.

[Dimethylsulfoniopropionate (DMSP) degradation, cleavage pathway, DMSP => acetyl-CoA (module M00991, partly present)]
Step 1: S,S-Dimethyl-beta-propiothetin <=> Dimethyl sulfide + 3-Hydroxypropanoate. S,S-Dimethyl-beta-propiothetin + H2O <=> Dimethyl sulfide + 3-Hydroxypropanoate (R13452). Catalysed by DMSP lyase: AGROH133_14128.
Step 2: 3-Hydroxypropanoate <=> 3-Oxopropanoate. Reaction R13457. No gene is listed for this step.
Step 3: 3-Oxopropanoate <=> Acetyl-CoA. 3-Oxopropanoate + CoA + NAD+ <=> Acetyl-CoA + CO2 + NADH + H+ (R00705, EC 1.2.1.18, 1.2.1.27). Catalysed by malonate-semialdehyde dehydrogenase (acetylating) / methylmalonate-semialdehyde dehydrogenase: mmsA (AGROH133_03228). Alternatively: 3-Oxopropanoate + CoA + NADP+ <=> Acetyl-CoA + CO2 + NADPH + H+ (R00706, EC 1.2.1.18). Catalysed by malonate-semialdehyde dehydrogenase (acetylating) / methylmalonate-semialdehyde dehydrogenase: mmsA.

[UDP-MurNAc biosynthesis, anhMurNAc => UDP-MurNAc (module M00996, partly present)]
Step 1: 1,6-Anhydro-N-acetyl-beta-muramate <=> N-Acetylmuramic acid 6-phosphate. ATP + 1,6-Anhydro-N-acetyl-beta-muramate + H2O <=> ADP + N-Acetylmuramic acid 6-phosphate (R12755, EC 2.7.1.170). Catalysed by anhydro-N-acetylmuramic acid kinase: anmK (AGROH133_06915).
Step 2: N-Acetylmuramic acid 6-phosphate <=> N-Acetylmuramate. Reaction R11785. No gene is listed for this step.
Step 3: N-Acetylmuramate <=> N-Acetylmuramic acid alpha-1-phosphate. N-Acetylmuramate + ATP <=> N-Acetylmuramic acid alpha-1-phosphate + ADP (R11024, EC 2.7.1.221). Catalysed by N-acetylmuramate 1-kinase: AGROH133_02832.
Step 4: N-Acetylmuramic acid alpha-1-phosphate <=> UDP-N-acetylmuramate. N-Acetylmuramic acid alpha-1-phosphate + UTP <=> UDP-N-acetylmuramate + Diphosphate (R11025, EC 2.7.7.99). Catalysed by N-acetyl-alpha-D-muramate 1-phosphate uridylyltransferase: AGROH133_02831.

[C10-C20 isoprenoid biosynthesis, bacteria (module M00364, partly present)]
Step 1: Dimethylallyl diphosphate + Isopentenyl diphosphate <=> Geranyl diphosphate. Dimethylallyl diphosphate + Isopentenyl diphosphate <=> Diphosphate + Geranyl diphosphate (R01658, EC 2.5.1.1). Catalysed by farnesyl diphosphate synthase: ispA (AGROH133_09086).
Step 2: Geranyl diphosphate + Isopentenyl diphosphate <=> trans,trans-Farnesyl diphosphate. Geranyl diphosphate + Isopentenyl diphosphate <=> Diphosphate + trans,trans-Farnesyl diphosphate (R02003, EC 2.5.1.10). Catalysed by farnesyl diphosphate synthase: ispA.
Step 3: trans,trans-Farnesyl diphosphate + Isopentenyl diphosphate <=> Geranylgeranyl diphosphate. Reaction R02061. No gene is listed for this step.

[Methionine degradation (module M00035, partly present)]
Step 1: L-Methionine <=> S-Adenosyl-L-methionine. Orthophosphate + Diphosphate + S-Adenosyl-L-methionine <=> ATP + L-Methionine + H2O (R00177, EC 2.5.1.6). Catalysed by S-adenosylmethionine synthetase: metK (AGROH133_03559).
Step 2: S-Adenosyl-L-methionine <=> S-Adenosyl-L-homocysteine. Reaction R04858. No gene is listed for this step.
Step 3: S-Adenosyl-L-homocysteine <=> L-Homocysteine. S-Adenosyl-L-homocysteine + H2O <=> Adenosine + L-Homocysteine (R00192, EC 3.13.2.1). Catalysed by adenosylhomocysteinase: ahcY (AGROH133_02835).
Step 4: L-Serine + L-Homocysteine <=> L-Cystathionine. Reaction R01290. No gene is listed for this step.

[Galactose degradation, Leloir pathway, galactose => alpha-D-glucose-1P (module M00632, partly present)]
Step 1: D-Galactose <=> alpha-D-Galactose (R10619, EC 5.1.3.3). Catalysed by aldose 1-epimerase: galM (AGROH133_09084), AGROH133_12875, AGROH133_14864.
Step 2: alpha-D-Galactose <=> alpha-D-Galactose 1-phosphate. Reaction R01092. No gene is listed for this step.
Step 3: alpha-D-Galactose 1-phosphate + UDP-glucose <=> UDP-alpha-D-galactose + D-Glucose 1-phosphate. Reaction R00955. No gene is listed for this step.
Step 4: UDP-alpha-D-galactose <=> UDP-glucose. UDP-glucose <=> UDP-alpha-D-galactose (R00291, EC 5.1.3.2). Catalysed by UDP-glucose 4-epimerase: galE (AGROH133_03912), AGROH133_09853, AGROH133_13050.

[Catechol ortho-cleavage, catechol => 3-oxoadipate (module M00568, partly present)]
Step 1: Catechol <=> cis,cis-Muconate. Catechol + Oxygen <=> cis,cis-Muconate (R00817, EC 1.13.11.1). Catalysed by catechol 1,2-dioxygenase: AGROH133_14155.
Step 2: cis,cis-Muconate <=> (S)-5-Oxo-2,5-dihydrofuran-2-acetate. Reaction R06989. No gene is listed for this step.
Step 3: (S)-5-Oxo-2,5-dihydrofuran-2-acetate <=> 2-Oxo-2,3-dihydrofuran-5-acetate. Reaction R06990. No gene is listed for this step.
Step 4: 2-Oxo-2,3-dihydrofuran-5-acetate <=> 3-Oxoadipate. 2-Oxo-2,3-dihydrofuran-5-acetate + H2O <=> 3-Oxoadipate (R02991, EC 3.1.1.24). Catalysed by 3-oxoadipate enol-lactonase: AGROH133_13918.

[Glycogen degradation, glycogen => glucose-6P (module M00855, partly present)]
Step 1: Starch <=> D-Glucose 1-phosphate. Starch + Orthophosphate <=> Amylose + D-Glucose 1-phosphate (R02111, EC 2.4.1.1). Catalysed by glycogen phosphorylase: AGROH133_12869; glycogen debranching enzyme: AGROH133_12864.
Step 2: D-Glucose 1-phosphate <=> D-Glucose 6-phosphate (R08639, EC 5.4.2.2). Catalysed by phosphoglucomutase: AGROH133_12865.

[Hydroxyproline degradation, trans-4-hydroxy-L-proline => 2-oxoglutarate (module M00948, partly present)]
Step 1: Hydroxyproline <=> cis-4-Hydroxy-D-proline. Reaction R03296. No gene is listed for this step.
Step 2: cis-4-Hydroxy-D-proline <=> 1-Pyrroline-4-hydroxy-2-carboxylate. Reaction R11428. No gene is listed for this step.
Step 3: 1-Pyrroline-4-hydroxy-2-carboxylate <=> 2,5-Dioxopentanoate. 1-Pyrroline-4-hydroxy-2-carboxylate + H2O <=> 2,5-Dioxopentanoate + Ammonia (R02280, EC 3.5.4.22). Catalysed by 1-pyrroline-4-hydroxy-2-carboxylate deaminase: AGROH133_09611.
Step 4: 2,5-Dioxopentanoate <=> 2-Oxoglutarate. 2,5-Dioxopentanoate + NADP+ + H2O <=> 2-Oxoglutarate + NADPH + H+ (R00264, EC 1.2.1.26, 1.2.1.3). Catalysed by aldehyde dehydrogenase (NAD+): AGROH133_11457, AGROH133_13232, AGROH133_15101, AGROH133_15138; 2,5-dioxopentanoate dehydrogenase: AGROH133_11005.

[Further reactions]
3-Hydroxypropionyl-CoA <=> Propenoyl-CoA. 3-Hydroxypropionyl-CoA <=> Propenoyl-CoA + H2O (R03045, EC 4.2.1.17). Catalysed by enoyl-CoA hydratase: fadB; 3-hydroxyacyl-CoA dehydrogenase / enoyl-CoA hydratase / 3-hydroxybutyryl-CoA epimerase: fadB.
Catechol <=> 2-Hydroxymuconate semialdehyde. Catechol + Oxygen <=> 2-Hydroxymuconate semialdehyde (R00816, EC 1.13.11.2). Catalysed by catechol 2,3-dioxygenase: AGROH133_04479, AGROH133_04703.
4-Methylcatechol <=> 2-Hydroxy-5-methyl-cis,cis-muconic semialdehyde. 4-Methylcatechol + Oxygen <=> 2-Hydroxy-5-methyl-cis,cis-muconic semialdehyde (R05295, EC 1.13.11.2). Catalysed by catechol 2,3-dioxygenase: AGROH133_04479, AGROH133_04703.
Pyruvate <=> Oxaloacetate. ATP + Pyruvate + HCO3- <=> ADP + Orthophosphate + Oxaloacetate (R00344, EC 6.4.1.1). Catalysed by pyruvate carboxylase: pycA (AGROH133_09106).
Acetoacetyl-CoA <=> (R)-3-Hydroxybutanoyl-CoA. (R)-3-Hydroxybutanoyl-CoA + NADP+ <=> Acetoacetyl-CoA + NADPH + H+ (R01977, EC 1.1.1.36). Catalysed by acetoacetyl-CoA reductase: phbB (AGROH133_09212).
(2S)-Ethylmalonyl-CoA <=> (2R)-Ethylmalonyl-CoA (R09979, EC 5.1.99.1). Catalysed by methylmalonyl-CoA/ethylmalonyl-CoA epimerase: AGROH133_11873.
2-Oxoglutarate <=> L-Glutamate. L-Glutamate + NADP+ + H2O <=> 2-Oxoglutarate + Ammonia + NADPH + H+ (R00248, EC 1.4.1.13, 1.4.1.4). Catalysed by glutamate dehydrogenase (NADP+): AGROH133_14826; glutamate synthase (NADPH) large chain: gltB (AGROH133_03081), AGROH133_12173; glutamate synthase (NADPH) small chain: AGROH133_12169.
5'-Methylthioadenosine <=> 5-Methylthio-D-ribose. 5'-Methylthioadenosine + H2O <=> Adenine + 5-Methylthio-D-ribose (R01401, EC 3.2.2.9). Catalysed by adenosylhomocysteine nucleosidase: pfs (AGROH133_03399).
5'-Methylthioadenosine <=> S-Methyl-5-thio-D-ribose 1-phosphate. 5'-Methylthioadenosine + Orthophosphate <=> Adenine + S-Methyl-5-thio-D-ribose 1-phosphate (R01402, EC 2.4.2.28). Catalysed by purine-nucleoside/S-methyl-5'-thioadenosine phosphorylase / adenosine deaminase: AGROH133_07720.
Geranylgeranyl diphosphate <=> Prephytoene diphosphate. 2 Geranylgeranyl diphosphate <=> Diphosphate + Prephytoene diphosphate (R02065, EC 2.5.1.32). Catalysed by 15-cis-phytoene synthase: crtB (AGROH133_06335).
Prephytoene diphosphate <=> 15-cis-Phytoene. Prephytoene diphosphate <=> Diphosphate + 15-cis-Phytoene (R04218, EC 2.5.1.32). Catalysed by 15-cis-phytoene synthase: crtB.
(5S,6S)-6-Amino-5-hydroxycyclohexa-1,3-diene-1-carboxylate <=> (1R,6S)-6-Amino-5-oxocyclohex-2-ene-1-carboxylate (R09707, EC 5.3.3.17). Catalysed by trans-2,3-dihydro-3-hydroxyanthranilate isomerase: phzF (AGROH133_05795).
Chorismate <=> Isochorismate (R01717, EC 5.4.4.2). Catalysed by isochorismate synthase: AGROH133_13524.
D-Lysine <=> 6-Amino-2-oxohexanoate (R13034). Catalysed by D-lysine oxidase: dadA (AGROH133_03184).
Delta1-Piperideine-2-carboxylate <=> L-Pipecolate. L-Pipecolate + NADP+ <=> Delta1-Piperideine-2-carboxylate + NADPH + H+ (R02203, EC 1.5.1.21). Catalysed by delta1-piperideine-2-carboxylate reductase: AGROH133_09610.
L-Pipecolate <=> (S)-2,3,4,5-Tetrahydropyridine-2-carboxylate. (S)-2,3,4,5-Tetrahydropyridine-2-carboxylate <=> L-Pipecolate (R08414). Catalysed by L-pipecolate oxidase: ordL (AGROH133_08697).
L-2-Aminoadipate 6-semialdehyde <=> L-2-Aminoadipate (R13037). Catalysed by L-aminoadipate-semialdehyde dehydrogenase: AGROH133_13024.
Hydroxypyruvate <=> D-Glycerate. D-Glycerate + NAD+ <=> Hydroxypyruvate + NADH + H+ (R01388, EC 1.1.1.26, 1.1.1.81). Catalysed by glyoxylate reductase: AGROH133_02907; glyoxylate/hydroxypyruvate reductase: AGROH133_11455, AGROH133_12808.
D-Glycerate <=> 2-Phospho-D-glycerate. D-Glycerate + ATP <=> 2-Phospho-D-glycerate + ADP (R08572, EC 2.7.1.165). Catalysed by glycerate 2-kinase: AGROH133_10936.
2-Phosphoglycolate <=> Glycolate. 2-Phosphoglycolate + H2O <=> Glycolate + Orthophosphate (R01334, EC 3.1.3.18). Catalysed by phosphoglycolate phosphatase: AGROH133_04256, AGROH133_06003, gph (AGROH133_06434).
Glycolate + Oxygen <=> Glyoxylate + Hydrogen peroxide (R00475, EC 1.1.3.15). Catalysed by glycolate dehydrogenase FAD-linked subunit: glcD (AGROH133_04190); glycolate dehydrogenase FAD-binding subunit: glcE (AGROH133_04191); glycolate dehydrogenase iron-sulfur subunit: glcF (AGROH133_04192).
Hydroxypyruvate <=> D-Glycerate. D-Glycerate + NADP+ <=> Hydroxypyruvate + NADPH + H+ (R01392, EC 1.1.1.79, 1.1.1.81). Catalysed by glyoxylate/hydroxypyruvate reductase: AGROH133_11455, AGROH133_12808.
Demethylmenaquinol <=> Menaquinol. Demethylmenaquinol + S-Adenosyl-L-methionine <=> Menaquinol + S-Adenosyl-L-homocysteine (R09736, EC 2.1.1.163). Catalysed by demethylmenaquinone methyltransferase / 2-methoxy-6-polyprenyl-1,4-benzoquinol methylase: ubiE.
Xylitol <=> D-Xylulose. Xylitol + NAD+ <=> D-Xylulose + NADH + H+ (R01896, EC 1.1.1.9). Catalysed by D-xylulose reductase: AGROH133_13378, AGROH133_15260.
D-Xylulose <=> D-Xylulose 5-phosphate. ATP + D-Xylulose <=> ADP + D-Xylulose 5-phosphate (R01639, EC 2.7.1.17). Catalysed by xylulokinase: AGROH133_13768.
trans-Cinnamate <=> cis-3-(3-Carboxyethenyl)-3,5-cyclohexadiene-1,2-diol. trans-Cinnamate + Oxygen + NADH + H+ <=> cis-3-(3-Carboxyethenyl)-3,5-cyclohexadiene-1,2-diol + NAD+ (R06783, EC 1.14.12.19). Catalysed by 3-phenylpropionate/trans-cinnamate dioxygenase ferredoxin reductase component: AGROH133_05000.
5-Carboxy-2-pentenoyl-CoA <=> (3S)-3-Hydroxyadipyl-CoA. 5-Carboxy-2-pentenoyl-CoA + H2O <=> (3S)-3-Hydroxyadipyl-CoA (R06942, EC 4.2.1.17). Catalysed by enoyl-CoA hydratase: fadB; 3-hydroxyacyl-CoA dehydrogenase / enoyl-CoA hydratase / 3-hydroxybutyryl-CoA epimerase: fadB.
(3S)-3-Hydroxyadipyl-CoA <=> 3-Oxoadipyl-CoA. (3S)-3-Hydroxyadipyl-CoA + NAD+ <=> 3-Oxoadipyl-CoA + NADH + H+ (R06941, EC 1.1.1.157, 1.1.1.35). Catalysed by 3-hydroxybutyryl-CoA dehydrogenase: AGROH133_11906; 3-hydroxyacyl-CoA dehydrogenase / enoyl-CoA hydratase / 3-hydroxybutyryl-CoA epimerase: fadB.
Coproporphyrin III <=> Fe-coproporphyrin III. Fe-coproporphyrin III + 2 H+ <=> Coproporphyrin III + Fe2+ (R11329, EC 4.99.1.9). Catalysed by protoporphyrin/coproporphyrin ferrochelatase: AGROH133_12143.
